73030.0 (lanl/friendlyNets): Arginine and proline metabolism
Organism: Dechloromonas agitata
23 reactions and 19 genes.
The model file names no subsystems; reactions are grouped by the subsystem or pathway that their identifiers have in BiGG, VMH, KEGG or MetaCyc, so a group may be only a fragment of its pathway.

reaction | equation | compartment | EC | gene rule | PMID
Creatinine iminohydrolase | Creatinine + H2O + H+ <-> NH3 + N-Methylhydantoin | cytosol | 3.5.4.1, 3.5.4.21 | MBF1165115.1 | -
N2-Acetyl-L-ornithine:2-oxoglutarate aminotransferase | 2-Oxoglutarate + N-Acetylornithine <-> 2-Acetamido-5-oxopentanoate + L-Glutamate | cytosol | 2.6.1.11 | MBF1165040.1 | -
ATP:L-glutamate 5-phosphotransferase | L-Glutamate + ATP -> L-Glutamyl 5-phosphate + ADP | cytosol | 2.7.2.11 | MBF1166405.1 | -
L-glutamate-5-semialdehyde:NADP+ 5-oxidoreductase (phosphorylating) | NADPH + H+ + L-Glutamyl 5-phosphate -> L-Glutamate5-semialdehyde + NADP + Phosphate | cytosol | 1.2.1.41 | MBF1163844.1 | -
L-Ornithine:2-oxo-acid aminotransferase | 2-Oxoglutarate + Ornithine <-> L-Glutamate + L-Glutamate5-semialdehyde | cytosol | 2.6.1.13 | MBF1164964.1 | -
Acetyl-CoA:L-glutamate N-acetyltransferase | Acetyl-CoA + L-Glutamate -> N-Acetyl-L-glutamate + CoA + H+ | cytosol | 2.3.1.1 | MBF1164986.1 or MBF1164124.1 or MBF1166417.1 | -
N2-Acetyl-L-ornithine:L-glutamate N-acetyltransferase | N-Acetylornithine + L-Glutamate <-> Ornithine + N-Acetyl-L-glutamate | cytosol | 2.3.1.35 | MBF1166417.1 | -
L-ornithine carboxy-lyase (putrescine-forming) | Ornithine + H+ -> Putrescine + CO2 | cytosol | 4.1.1.17 | MBF1164289.1 | -
carboxyspermidine:NADP+ oxidoreductase | NADPH + H+ + Putrescine + L-Aspartate4-semialdehyde -> H2O + NADP + (2S)-2-amino-5-[(3-aminopropyl)amino]pentanoate | cytosol | 1.5.1.-, 1.5.1.43 | - | -
carboxyspermidine carboxy-lyase (spermidine-forming) | (2S)-2-amino-5-[(3-aminopropyl)amino]pentanoate + H+ -> CO2 + Spermidine | cytosol | 4.1.1.-, 4.1.1.96 | - | -
L-ornithine ammonia-lyase (cyclizing; L-proline-forming) | Ornithine -> NH3 + L-Proline | cytosol | 4.3.1.12 | MBF1165872.1 | -
Proline dehydrogenase | FAD + L-Proline <-> 1-Pyrroline-5-carboxylate + FADH2 | cytosol | 1.5.99.8 | MBF1166428.1 or MBF1165217.1 | -
L-Proline:NADP+ 5-oxidoreductase | NADP + L-Proline <-> NADPH + 2 H+ + 1-Pyrroline-5-carboxylate | cytosol | 1.5.1.2 | MBF1165625.1 | -
L-Proline:NAD+ 5-oxidoreductase | NAD + L-Proline <-> NADH + 2 H+ + 1-Pyrroline-5-carboxylate | cytosol | 1.5.1.2 | MBF1165625.1 | -
Carbamoyl-phosphate:L-ornithine carbamoyltransferase | Ornithine + Carbamoylphosphate -> Phosphate + H+ + Citrulline | cytosol | 2.1.3.3 | MBF1165039.1 | -
ATP:N-acetyl-L-glutamate 5-phosphotransferase | ATP + N-Acetyl-L-glutamate <-> n-acetylglutamyl-phosphate + ADP | cytosol | 2.7.2.8 | MBF1164435.1 | -
N-acetyl-L-glutamate-5-semialdehyde:NADP+ 5-oxidoreductase (phosphrylating) | NADPH + H+ + n-acetylglutamyl-phosphate -> NADP + Phosphate + 2-Acetamido-5-oxopentanoate | cytosol | 1.2.1.38 | MBF1166436.1 | -
L-Glutamate 5-semialdehyde:NAD+ oxidoreductase | H2O + NAD + L-Glutamate5-semialdehyde -> NADH + L-Glutamate + 2 H+ | cytosol | 1.2.1.88, 1.5.1.12 | MBF1166428.1 or MBF1165217.1 | -
L-glutamate 5-semialdehyde dehydratase (spontaneous) | L-Glutamate5-semialdehyde -> H2O + H+ + 1-Pyrroline-5-carboxylate | cytosol | - | - | -
L-arginine carboxy-lyase (agmatine-forming) | L-Arginine + H+ -> Agmatine + CO2 | cytosol | 4.1.1.19 | MBF1164289.1 | -
L-Arginine amidinohydrolase | H2O + L-Arginine -> Urea + Ornithine | cytosol | 3.5.3.1 | MBF1165476.1 | -
4-Aminobutyraldehyde:NAD+ oxidoreductase | 4-Aminobutanal + H2O + NADP -> GABA + NADPH + 2 H+ | cytosol | 1.2.1.3 | MBF1164765.1 or MBF1166442.1 | -
4-aminobutanal:NAD+ 1-oxidoreductase | H2O + NAD + 4-Aminobutanal -> NADH + 2 H+ + GABA | cytosol | 1.2.1.-, 1.2.1.19, 1.2.1.3 | MBF1164765.1 or MBF1166442.1 | -